One subsystem of KBase model GCF_000017145.1, a genome-scale metabolic model of Sinorhizobium medicae WSM419: 25 reactions and 35 genes.
The model file names no subsystems; reactions are grouped by the subsystem or pathway that their identifiers have in BiGG, VMH, KEGG or MetaCyc, so a group may be only a fragment of its pathway.

reaction | equation | compartment | EC | gene rule | PMID
trans-4-Hydroxy-L-proline 2-epimerase | trans-4-Hydroxy-L-proline <-> cis-4-Hydroxy-D-proline | cytosol | 5.1.1.8 | Smed_3863 | -
1-Pyrroline-4-hydroxy-2-carboxylate aminohydrolase (decyclizing) | NH3 + 2,5-Dioxopentanoate -> H2O + H+ + 1-Pyrroline-4-hydroxy-2-carboxylate | cytosol | 3.5.4.22 | Smed_3873 | -
L-Arginine iminohydrolase | H2O + L-Arginine -> NH3 + Citrulline | cytosol | 3.5.3.6 | Smed_5202 | -
N2-Acetyl-L-ornithine:2-oxoglutarate aminotransferase | 2-Oxoglutarate + N-Acetylornithine <-> L-Glutamate + 2-Acetamido-5-oxopentanoate | cytosol | 2.6.1.11 | Smed_0127 | -
ATP:L-glutamate 5-phosphotransferase | ATP + L-Glutamate <-> ADP + L-Glutamyl 5-phosphate | cytosol | 2.7.2.11 | Smed_4440 and Smed_3010 and Smed_6461 | -
L-glutamate-5-semialdehyde:NADP+ 5-oxidoreductase (phosphorylating) | NADPH + H+ + L-Glutamyl 5-phosphate -> NADP + Phosphate + L-Glutamate5-semialdehyde | cytosol | 1.2.1.41 | Smed_3011 | -
L-glutamate 5-semialdehyde dehydratase (spontaneous) | L-Glutamate5-semialdehyde -> H2O + H+ + 1-Pyrroline-5-carboxylate | cytosol | - | - | -
Proline dehydrogenase | FAD + L-Proline <-> FADH2 + 1-Pyrroline-5-carboxylate | cytosol | 1.5.99.8 | Smed_0092 | -
L-Proline:NADP+ 5-oxidoreductase | NADP + L-Proline <-> NADPH + 2 H+ + 1-Pyrroline-5-carboxylate | cytosol | 1.5.1.2 | Smed_5474 and Smed_2249 and Smed_4127 | -
L-Proline:NAD+ 5-oxidoreductase | NAD + L-Proline <-> NADH + 2 H+ + 1-Pyrroline-5-carboxylate | cytosol | 1.5.1.2 | Smed_5474 and Smed_2249 and Smed_4127 | -
L-Glutamate 5-semialdehyde:NAD+ oxidoreductase | H2O + NAD + L-Glutamate5-semialdehyde -> NADH + L-Glutamate + 2 H+ | cytosol | 1.2.1.88, 1.5.1.12 | Smed_0092 | -
Acetyl-CoA:L-glutamate N-acetyltransferase | Acetyl-CoA + L-Glutamate -> CoA + H+ + N-Acetyl-L-glutamate | cytosol | 2.3.1.1 | Smed_2516 | -
N2-Acetyl-L-ornithine:L-glutamate N-acetyltransferase | L-Glutamate + N-Acetylornithine <-> Ornithine + N-Acetyl-L-glutamate | cytosol | 2.3.1.35 | Smed_2516 | -
L-ornithine carboxy-lyase (putrescine-forming) | Ornithine + H+ -> CO2 + Putrescine | cytosol | 4.1.1.17 | Smed_5195 | -
L-ornithine ammonia-lyase (cyclizing; L-proline-forming) | Ornithine -> NH3 + L-Proline | cytosol | 4.3.1.12 | Smed_5460 and Smed_3694 | -
N2-Acetyl-L-ornithine amidohydrolase | H2O + N-Acetylornithine <-> Acetate + Ornithine | cytosol | 3.5.1.14, 3.5.1.16 | Smed_5605 and Smed_0346 | -
Carbamoyl-phosphate:L-ornithine carbamoyltransferase | Ornithine + Carbamoylphosphate -> Phosphate + H+ + Citrulline | cytosol | 2.1.3.3 | Smed_0128 and Smed_5203 | -
ATP:N-acetyl-L-glutamate 5-phosphotransferase | ATP + N-Acetyl-L-glutamate <-> ADP + n-acetylglutamyl-phosphate | cytosol | 2.7.2.8 | Smed_0075 and Smed_3024 | -
N-acetyl-L-glutamate-5-semialdehyde:NADP+ 5-oxidoreductase (phosphrylating) | NADPH + H+ + n-acetylglutamyl-phosphate -> NADP + Phosphate + 2-Acetamido-5-oxopentanoate | cytosol | 1.2.1.38 | Smed_0859 | -
4-Guanidinobutanamide amidohydrolase | H2O + 4-Guanidinobutanamide -> NH3 + 4-Guanidinobutanoate | cytosol | 3.5.1.4 | Smed_2405 and Smed_2508 | -
L-Arginine amidinohydrolase | H2O + L-Arginine -> Ornithine + Urea | cytosol | 3.5.3.1 | Smed_2891 | -
trans-4-Hydroxy-L-proline:(acceptor) oxidoreductase | FAD + trans-4-Hydroxy-L-proline <-> FADH2 + 3-Hydroxy-L-1-pyrroline-5-carboxylate | cytosol | 1.5.-.- | Smed_0092 | -
Agmatine amidinohydrolase | H2O + Agmatine -> Urea + Putrescine | cytosol | 3.5.3.11 | Smed_0860 | -
4-Aminobutyraldehyde:NAD+ oxidoreductase | H2O + NADP + 4-Aminobutanal -> NADPH + 2 H+ + GABA | cytosol | 1.2.1.3 | Smed_5240 and Smed_6251 and Smed_2129 and Smed_5602 and Smed_4632 and Smed_2260 and Smed_5721 | -
4-aminobutanal:NAD+ 1-oxidoreductase | H2O + NAD + 4-Aminobutanal -> NADH + 2 H+ + GABA | cytosol | 1.2.1.-, 1.2.1.19, 1.2.1.3 | (Smed_5240 and Smed_6251 and Smed_2129 and Smed_5602 and Smed_4632 and Smed_2260 and Smed_5721) or Smed_2191 | -

Subsystem: Arginine and proline metabolism